One subsystem of AGORA2 Streptococcus pneumoniae GA58771, a genome-scale metabolic model of Streptococcus pneumoniae GA58771, version 2.01: 15 reactions and 20 genes.

- N-acetylneuraminate => N-acetyl-D-mannosamine + Pyruvate in the cytosol. N-Acetylneuraminate lyase (EC 4.1.3.3), encoded by CN44_RS09995.
- N-acetyl-D-mannosamine + ATP => N-acetyl-D-mannosamine 6-phosphate(2-) + ADP + H+ in the cytosol. N-Acetyl-D-Mannosamine Kinase (EC 2.7.1.60), encoded by CN44_RS13115 or CN44_RS09990.
- N-acetyl-D-mannosamine 6-phosphate(2-) <=> N-acetyl-D-glucosamine 6-phosphate(2-) in the cytosol. N-acetylmannosamine 6-phosphate epimerase (EC 5.1.3.9), encoded by CN44_RS10025.
- N-acetyl-D-glucosamine 6-phosphate(2-) + H2O => Acetate + D-Glucosamine 6-phosphate in the cytosol. N-Acetylglucosamine-6-Phosphate Deacetylase (EC 3.5.1.25), encoded by CN44_RS12595.
- D-Glucosamine 6-phosphate + H2O => D-Fructose 6-phosphate + Ammonium in the cytosol. Glucosamine-6-Phosphate Deaminase (EC 3.5.99.6), encoded by CN44_RS07030.
- D-Fructose 6-phosphate + L-glutamine => D-Glucosamine 6-phosphate + L-glutamate in the cytosol. Glutamine-Fructose-6-Phosphate Transaminase (EC 2.6.1.16), encoded by 1105121.3.285.peg.
- H2O + UDP-N-acetyl-alpha-D-glucosamine(2-) <=> N-acetyl-D-mannosamine + H+ + UDP in the cytosol. UDP-N-acetyl-D-glucosamine 2-epimerase (Hydrolysis) (EC 3.2.1.183, 5.1.3.14, 5.1.3.7), encoded by CN44_RS04970.
- N,N-diacetylchitobiose + H2O <=> 2 N-acetyl-D-glucosamine in the cytosol. Hexosaminidase (EC 3.2.1.52), encoded by CN44_RS03635.
- N-acetylneuraminate + CTP => CMP-N-acetyl-beta-neuraminate(2-) + Diphosphate in the cytosol. CMP Sialic Acid Synthase (EC 2.7.7.43), encoded by CN44_RS06885.
- N-Acetyl-D-glucosamine 1-phosphate + H+ + UTP => Diphosphate + UDP-N-acetyl-alpha-D-glucosamine(2-) in the cytosol. UDP-N-Acetylglucosamine Diphosphorylase (EC 2.7.7.23), encoded by 1105121.3.1205_5_4.peg.
- UDP-N-acetyl-alpha-D-glucosamine(2-) <=> UDP-N-acetyl-D-mannosamine in the cytosol. UDP-N-acetylglucosamine 2-epimerase (EC 5.1.3.14), encoded by CN44_RS04970.
- UDP-N-acetyl-D-mannosamine + Undecaprenyl diphospho N-acetyl-glucosamine <=> N-Acetyl-beta-D-mannosaminyl-1,4-N-acetyl-D- glucosaminyldiphosphoundecaprenol + H+ + UDP in the cytosol. beta-1,4-N-acetylmannosaminyltransferase (EC 2.4.1.187), encoded by CN44_RS04945.
- UDP-N-acetyl-alpha-D-glucosamine(2-) <=> UDP-N-acetyl-D-galactosamine(2-) in the cytosol. UDP-N-Acetylglucosamine 4-Epimerase (EC 5.1.3.7), encoded by CN44_RS10770 or CN44_RS10605 or CN44_RS09670.
- Phosphoenolpyruvate + UDP-N-acetyl-alpha-D-glucosamine(2-) <=> phosphate + UDP-N-acetyl-3-O-(1-carboxyvinyl)-D-glucosamine in the cytosol. UDP-N-acetylglucosamine 1-carboxyvinyltransferase (EC 2.5.1.7), encoded by CN44_RS12145 or CN44_RS11120.
- UDP-D-galactose(2-) => UDP-D-galacto-1,4-furanose in the cytosol. UDPgalactopyranose mutase (EC 5.4.99.9), encoded by CN44_RS13910 or CN44_RS13920 or CN44_RS13915.

Subsystem: Aminosugar metabolism